One subsystem of Lactobacillus hordei DSM 19519 (Tjmoutinho/Lactobacillus), a genome-scale metabolic model of Liquorilactobacillus hordei DSM 19519: 7 reactions and 13 genes.
The model file names no subsystems; reactions are grouped by the subsystem or pathway that their identifiers have in BiGG, VMH, KEGG or MetaCyc, so a group may be only a fragment of its pathway.

- 2 Cytochrome c3+ + D-Lactate <=> Pyruvate + 2 H+ + 2 Cytochrome c2+ in the cytosol. (R)-Lactate:ferricytochrome-c 2-oxidoreductase (EC 1.1.2.4), encoded by 1423759_._3_._peg_._100 or 1423759_._3_._peg_._1572 or 1423759_._3_._peg_._583 or 1423759_._3_._peg_._788.
- O2 + Phosphate + Pyruvate + H+ => CO2 + H2O2 + Acetylphosphate in the cytosol. Pyruvate:oxygen 2-oxidoreductase (phosphorylating) (EC 1.2.3.3), encoded by 1423759_._3_._peg_._2115.
- NAD + D-Lactate <=> NADH + Pyruvate + H+ in the cytosol. (R)-Lactate:NAD+ oxidoreductase (EC 1.1.1.28), encoded by (1423759_._3_._peg_._100 or 1423759_._3_._peg_._1572 or 1423759_._3_._peg_._583 or 1423759_._3_._peg_._788) or (1423759_._3_._peg_._100 or 1423759_._3_._peg_._1572 or 1423759_._3_._peg_._583 or 1423759_._3_._peg_._788).
- 2 Cytochrome c3+ + L-Lactate <=> Pyruvate + 2 H+ + 2 Cytochrome c2+ in the cytosol. (S)-Lactate:ferricytochrome-c 2-oxidoreductase (EC 1.1.2.3), encoded by 1423759_._3_._peg_._1300 or 1423759_._3_._peg_._1308 or 1423759_._3_._peg_._728.
- Acetyl-CoA + Formate <=> CoA + Pyruvate in the cytosol. Acetyl-CoA:formate C-acetyltransferase (EC 2.3.1.54), encoded by 1423759_._3_._peg_._225 or 1423759_._3_._peg_._226.
- Oxaloacetate + H+ => CO2 + Pyruvate in the cytosol. oxaloacetate carboxy-lyase (pyruvate-forming) (EC 1.1.1.38, 1.1.1.40, 4.1.1.112), encoded by 1423759_._3_._peg_._457.
- NAD + L-Malate => NADH + CO2 + Pyruvate in the cytosol. (S)-malate:NAD+ oxidoreductase (decarboxylating) (EC 1.1.1.38, 1.1.1.39), encoded by 1423759_._3_._peg_._328 or 1423759_._3_._peg_._922.

Subsystem: Pyruvate metabolism